Glyoxylate and dicarboxylate metabolism in Bacillus thuringiensis (strain Al Hakam)
Subsystem of Path2Models BMID000000140824, a genome-scale metabolic model of Bacillus thuringiensis (strain Al Hakam). It holds 24 reactions and 32 genes.
The model assigns no subsystems; reactions are grouped by the KEGG pathway of their KEGG reaction, so a group may be only a fragment of its pathway. Arrows are two-way because the pipeline did not curate directions.

reaction | equation | compartment | EC | gene rule | PMID
isocitrate hydro-lyase (cis-aconitate-forming) | H2O + cis-aconitate(3-) ⇌ isocitrate(3-) | intracellular | 4.2.1.3 | BALH_3253 | -
isocitrate glyoxylate-lyase (succinate-forming) | isocitrate(3-) ⇌ succinate(2-) + glyoxylate | intracellular | 4.1.3.1 | BALH_0996 | -
acetyl-CoA:glyoxylate C-acetyltransferase (thioester-hydrolysing, carboxymethyl-forming) | H2O + acetyl-CoA(4-) + glyoxylate ⇌ H(+) + CoA + (S)-malate | intracellular | 2.3.3.9, 4.1.3.2 | BALH_0995 | -
(S)-malate:NAD+ oxidoreductase | H(+) + NADH(2-) + oxaloacetate ⇌ NAD(+) + (S)-malate | intracellular | 1.1.1.299, 1.1.1.37, 1.1.1.38 | BALH_4176 | -
Formate:NAD+ oxidoreductase | formate + NAD(+) ⇌ NADH(2-) + CO(2) | intracellular | 1.2.1.2 | BALH_0529 or BALH_3212 | -
glycine synthase | glycine + (6S)-5,6,7,8-tetrahydrofolate + NAD(+) ⇌ NADH(2-) + CO(2) + NH4(+) + (6R)-5,10-methylenetetrahydrofolate | intracellular | 1.4.4.2, 1.8.1.4, 2.1.2.10 | BALH_4523 or BALH_3829 | -
5,10-Methylenetetrahydrofolate:glycine hydroxymethyltransferase | (6R)-5,10-methylenetetrahydrofolate + H2O + glycine ⇌ L-serine + (6S)-5,6,7,8-tetrahydrofolate | intracellular | 2.1.2.1 | BALH_4816 or BALH_3829 | -
L-Serine:glyoxylate aminotransferase | L-serine + glyoxylate ⇌ glycine + 3-hydroxypyruvate | intracellular | 2.6.1.45 | BALH_4816 | -
Glycolate:NAD+ oxidoreductase | H(+) + NADH(2-) + glyoxylate ⇌ glycolate + NAD(+) | intracellular | 1.1.1.26, 1.1.1.29, 1.1.1.79 | BALH_1158 or BALH_1159 | -
Glycolate:oxygen 2-oxidoreductase | hydrogen peroxide + glyoxylate ⇌ glycolate + dioxygen | intracellular | 1.1.3.-, 1.1.3.15 | BALH_1158 or BALH_1159 | -
2-Phosphoglycolate phosphohydrolase | H2O + 2-phosphonatoglycolate(3-) ⇌ glycolate + phosphate | intracellular | 3.1.3.18 | BALH_0316 or BALH_1981 or BALH_1994 or BALH_4346 | -
glycolate:NADP+ oxidoreductase | H(+) + NADPH + glyoxylate ⇌ glycolate + NADP(+) | intracellular | 1.1.1.26, 1.1.1.79 | BALH_1158 or BALH_1159 | -
glycolate:acceptor 2-oxidoreductase | AH2 + glyoxylate ⇌ glycolate + an oxidized electron acceptor | intracellular | 1.1.99.14 | BALH_1158 or BALH_1159 | -
(R)-3-Hydroxybutanoyl-CoA:NADP+ oxidoreductase | H(+) + acetoacetyl-CoA(4-) + NADPH ⇌ (R)-3-hydroxybutanoyl-CoA(4-) + NADP(+) | intracellular | 1.1.1.36 | BALH_1179 | -
hydrogen-peroxide:hydrogen-peroxide oxidoreductase | 2 H2O + dioxygen ⇌ 2 hydrogen peroxide | intracellular | 1.11.1.21, 1.11.1.6 | BALH_0766 or BALH_1019 or BALH_2710 | -
L-Glutamate:ammonia ligase (ADP-forming) | H(+) + L-glutamine zwitterion + ADP + phosphate ⇌ NH4(+) + ATP + L-glutamate | intracellular | 6.3.1.2 | BALH_3331 or BALH_0436 or BALH_2817 | -
Formamide amidohydrolase | formamide + H2O ⇌ NH4(+) + formate | intracellular | 3.5.1.49 | BALH_3568 | -
N-Formyl-L-kynurenine amidohydrolase | H(+) + L-kynurenine zwitterion + formate ⇌ N-formyl-L-kynurenine zwitterion + H2O | intracellular | 3.5.1.9 | BALH_2477 | -
citrate hydro-lyase (cis-aconitate-forming) | H2O + cis-aconitate(3-) ⇌ citrate | intracellular | 4.2.1.3, 4.2.1.4 | BALH_3253 | -
acetyl-CoA:oxaloacetate C-acetyltransferase (thioester-hydrolysing) | H2O + acetyl-CoA(4-) + oxaloacetate ⇌ H(+) + CoA + citrate | intracellular | 2.3.3.1, 2.3.3.3, 4.1.3.7 | BALH_2093 or BALH_4178 | -
Acetyl-CoA:acetyl-CoA C-acetyltransferase | CoA + acetoacetyl-CoA(4-) ⇌ 2 acetyl-CoA(4-) | intracellular | 2.3.1.16, 2.3.1.9 | BALH_3262 or BALH_3642 or BALH_4843 | -
ATP:(R)-glycerate 3-phosphotransferase | H(+) + 3-phospho-D-glycerate + ADP ⇌ D-glycerate + ATP | intracellular | 2.7.1.31 | BALH_0150 or BALH_1969 | -
Methylmalonyl-CoA epimerase | (R)-methylmalonyl-CoA(5-) ⇌ (S)-methylmalonyl-CoA(5-) | intracellular | 5.1.99.1 | BALH_1691 | -
(2S)-ethylmalonyl-CoA epimerase | (2S)-ethylmalonyl-CoA ⇌ (S)-ethylmalonyl-CoA | intracellular | 5.1.99.1 | BALH_1691 | -